AGORA 1.03 Bifidobacterium catenulatum DSM 16992: Propanoate metabolism
Organism: Bifidobacterium catenulatum DSM 16992
3 reactions and 3 genes.

1. 2-Oxobutanoate formate lyase (OBTFL), EC 2.3.1, 2.3.1.54
   2-Oxobutanoate + CoA -> Formate + Propanoyl-CoA  (cytosol)
   Genes: 566552.4.peg.489

2. Phosphate acetyltransferase (PTA2), EC 2.3.1.222, 2.3.1.8
   phosphate + Propanoyl-CoA -> CoA + Propanoyl phosphate  (cytosol)
   Genes: 566552.4.peg.859

3. Propionate kinase (PPAKr), EC 2.7.2.15
   ADP + Propanoyl phosphate <-> ATP + propionate  (cytosol)
   Genes: 566552.4.peg.858